Streptomycin biosynthesis in Capnocytophaga sputigena
Subsystem of 1019.50 (emmamglass/PATHGENN), a genome-scale metabolic model of Capnocytophaga sputigena. It holds 5 reactions and 7 genes.
The model file names no subsystems; reactions are grouped by the subsystem or pathway that their identifiers have in BiGG, VMH, KEGG or MetaCyc, so a group may be only a fragment of its pathway.
Identifiers like cspu:CGC55_03635 are KEGG genes, often of other species, which seem to stand in for this genome's matching genes.

1. Dttp:Alpha-D-Glucose-1-Phosphate Thymidylyltransferase, EC 2.7.7.24
   Glucose-1-phosphate + TTP <=> PPi + dTDPglucose  (cytosol)
   Genes: cspu:CGC55_03635

2. Dtdp-Glucose 4,6-Dehydratase, EC 4.2.1.46
   dTDPglucose => dTDP-4-oxo-6-deoxy-D-glucose + H2O  (cytosol)
   Genes: cspu:CGC55_05100

3. dTDP-4-dehydro-6-deoxy-D-glucose 3,5-epimerase, EC 5.1.3.13
   dTDP-4-oxo-6-deoxy-D-glucose <=> dTDP-4-oxo-L-rhamnose  (cytosol)
   Genes: cspu:CGC55_10235 or sti:Sthe_0980

4. Dtdp-4-Dehydrorhamnose Reductase, EC 1.1.1.133
   NADPH + H+ + dTDP-4-oxo-L-rhamnose <=> dTDP-rhamnose + NADP  (cytosol)
   Genes: cspu:CGC55_10870

5. Hexokinase, EC 2.7.1.1, 2.7.1.2
   ATP + D-Glucose <=> ADP + H+ + D-glucose-6-phosphate  (cytosol)
   Genes: myl:C3E77_01360 or bfm:BP422_03770